De Novo Triacylglycerol Biosynthesis TG(14:1(9Z)/16:0/20:5(5Z,8Z,11Z,14Z,17Z)) (SMP0020696, PW021571)

Organism: Homo sapiens
Category: Metabolic

Description
A triglyceride (TG, triacylglycerol, TAG, or triacylglyceride) is an ester derived from glycerol and three fatty acids. Triglycerides are the main constituents of body fat in humans and other animals, as well as vegetable fat. They are also present in the blood to enable the bidirectional transference of adipose fat and blood glucose from the liver, and are a major component of human skin oils. (Wikipedia) De novo biosynthesis of triglycerides is also known as the phosphatidic acid pathway, and it is mainly associated with the liver and adipose tissue. All membrane-localized enzymes are coloured dark green in the image. First, dihydroxyacetone phosphate (or glycerone phosphate) from glycolysis is used by the cytosolic enzyme glycerol-3-phosphate dehydrogenase [NAD(+)] to synthesize sn-glycerol 3-phosphate. Second, the mitochondrial outer membrane enzyme glycerol-3-phosphate acyltransferase esterifies an acyl-group to the sn-1 position of sn-glycerol 3-phosphate to form 1-acyl-sn-glycerol 3-phosphate (lysophosphatidic acid or LPA). The next three steps are localized to the endoplasmic reticulum membrane. The enzyme 1-acyl-sn-glycerol-3-phosphate acyltransferase converts LPA into phosphatidic acid (1,2-diacyl-sn-glycerol 3-phosphate) by esterifying an acyl-group to the sn-2 position of the glycerol backbone. Next, magnesium-dependent phosphatidate phosphatase catalyzes the conversion of phosphatidic acid into diacylglycerol. Last, the enzyme diacylglycerol O-acyltransferase synthesizes triacylglycerol from diacylglycerol and a fatty acyl-CoA.

Reactions and transport
1. NADH + Dihydroxyacetone phosphate + Hydrogen Ion => NAD + Glycerol 3-phosphate; enzyme: Glycerol-3-phosphate dehydrogenase [NAD(+)], cytoplasmic (GPD1)
2. Myristoleoyl-CoA + Glycerol 3-phosphate => Coenzyme A + LPA(14:1(9Z)/0:0); enzyme: Glycerol-3-phosphate acyltransferase 1, mitochondrial (GPAM)
3. Palmityl-CoA + LPA(14:1(9Z)/0:0) => Coenzyme A + PA(14:1(9Z)/16:0); enzyme: 1-acyl-sn-glycerol-3-phosphate acyltransferase alpha (AGPAT1)
4. Water + PA(14:1(9Z)/16:0) => Phosphate + DG(14:1(9Z)/16:0/0:0); enzyme: Phosphatidate phosphatase LPIN1 (LPIN1)
5. Eicosapentaenoyl-CoA + DG(14:1(9Z)/16:0/0:0) => Coenzyme A + TG(14:1(9Z)/16:0/20:5(5Z,8Z,11Z,14Z,17Z)); enzyme: Diacylglycerol O-acyltransferase 1 (DGAT1)

Linked pathways
Glycolysis via Dihydroxyacetone phosphate

Proteins
Glycerol-3-phosphate acyltransferase 1, mitochondrial (GPAM, Q9HCL2); Glycerol-3-phosphate dehydrogenase [NAD(+)], cytoplasmic (GPD1, P21695); 1-acyl-sn-glycerol-3-phosphate acyltransferase alpha (AGPAT1, Q99943); Diacylglycerol O-acyltransferase 1 (DGAT1, O75907); Phosphatidate phosphatase LPIN1 (LPIN1, Q14693)

Metabolites
Coenzyme A; DG(14:1(9Z)/16:0/0:0); Dihydroxyacetone phosphate; Eicosapentaenoyl-CoA; Glycerol 3-phosphate; Hydrogen Ion; LPA(14:1(9Z)/0:0); Myristoleoyl-CoA; NAD; NADH; PA(14:1(9Z)/16:0); Palmityl-CoA; Phosphate; TG(14:1(9Z)/16:0/20:5(5Z,8Z,11Z,14Z,17Z)); Water

References
PMID 18238778, PMID 21873652, PMID 16214399, PMID 8944226, PMID 24549054, PMID 7772607, PMID 14702039, PMID 17974005